KBase model GCF_000012425.1: Riboflavin metabolism
Organism: Dechloromonas aromatica RCB
9 reactions and 5 genes.
The model file names no subsystems; reactions are grouped by the subsystem or pathway that their identifiers have in BiGG, VMH, KEGG or MetaCyc, so a group may be only a fragment of its pathway.

1. D-ribulose 5-phosphate formate-lyase (L-3,4-dihydroxybutan-2-one 4-phosphate-forming) (rxn05040_c0), EC 4.1.99.12
   D-Ribulose5-phosphate → Formate + H+ + 3-4-dihydroxy-2-butanone4-phosphate  (cytosol)
   Genes: DARO_RS19070
   KEGG R07281

2. 5-amino-6-(D-ribitylamino)uracil butanedionetransferase (rxn03080_c0), EC 2.5.1.78
   4--1-D-Ribitylamino-5-aminouracil + 3-4-dihydroxy-2-butanone4-phosphate ⇌ 2 H2O + Phosphate + H+ + 6-7-Dimethyl-8--1-D-ribityllumazine  (cytosol)
   Genes: DARO_RS19075
   KEGG R04457

3. 6,7-Dimethyl-8-(1-D-ribityl)lumazine:6,7-dimethyl-8-(1-D-ribityl)lumazine 2,3-butanediyltransferase (rxn00048_c0), EC 2.5.1.9
   H+ + 2 6-7-Dimethyl-8--1-D-ribityllumazine → Riboflavin + 4--1-D-Ribitylamino-5-aminouracil  (cytosol)
   Genes: DARO_RS20860
   KEGG R00066

4. ATP:riboflavin 5'-phosphotransferase (rxn00392_c0), EC 2.7.1.26
   ATP + Riboflavin ⇌ ADP + FMN + H+  (cytosol)
   Genes: DARO_RS15605
   KEGG R00549

5. ATP:FMN adenylyltransferase (rxn00122_c0), EC 2.7.7.2
   ATP + FMN → PPi + FAD  (cytosol)
   Genes: DARO_RS15605
   KEGG R00161

6. GTP 7,8-8,9-dihydrolase (diphosphate-forming) (rxn00300_c0), EC 3.5.4.25
   3 H2O + GTP → PPi + Formate + 3 H+ + 2,5-Diamino-6-(5'-phosphoribosylamino)-4-pyrimidineone  (cytosol)
   Genes: DARO_RS19070
   KEGG R00425

7. 2,5-Diamino-6-hydroxy-4-(5-phosphoribosylamino)-pyrimidine 2-aminohydrolase (rxn02475_c0), EC 3.5.4.26
   H2O + H+ + 2,5-Diamino-6-(5'-phosphoribosylamino)-4-pyrimidineone → NH3 + 5-Amino-6--5-phosphoribosylaminouracil  (cytosol)
   Genes: DARO_RS03130
   KEGG R03459

8. 5-amino-6-(5-phosphoribitylamino)uracil:NADP+ 1'-oxidoreductase (rxn02474_c0), EC 1.1.1.193
   NADP + 5-Amino-6--5-phosphoribitylaminouracil ⇌ NADPH + H+ + 5-Amino-6--5-phosphoribosylaminouracil  (cytosol)
   Genes: DARO_RS03130
   KEGG R03458

9. pyrimidine phosphatase (rxn05039_c0), EC 3.1.3.-, 3.1.3.104
   H2O + 5-Amino-6--5-phosphoribitylaminouracil → Phosphate + 4--1-D-Ribitylamino-5-aminouracil  (cytosol)
   KEGG R07280